# Cardiolipin Biosynthesis CL(i-12:0/a-15:0/i-13:0/a-21:0)[rac] (SMP0415667)

Organism: Mus musculus
Category: Metabolite Pathway / Metabolic

## Summary
Cardiolipin (CL) is an important component of the inner mitochondrial membrane where it constitutes about 20% of the total lipid composition. It is essential for the optimal function of numerous enzymes that are involved in mitochondrial energy metabolism (Wikipedia). Cardiolipin biosynthesis occurs mainly in the mitochondria, but there also exists an alternative synthesis route for CDP-diacylglycerol that takes place in the endoplasmic reticulum. This second route may supplement this pathway. All membrane-localized enzymes are coloured dark green in the image. First, dihydroxyacetone phosphate (or glycerone phosphate) from glycolysis is used by the cytosolic enzyme glycerol-3-phosphate dehydrogenase [NAD(+)] to synthesize sn-glycerol 3-phosphate. Second, the mitochondrial outer membrane enzyme glycerol-3-phosphate acyltransferase esterifies an acyl-group to the sn-1 position of sn-glycerol 3-phosphate to form 1-acyl-sn-glycerol 3-phosphate (lysophosphatidic acid or LPA). Third, the enzyme 1-acyl-sn-glycerol-3-phosphate acyltransferase converts LPA into phosphatidic acid (PA or 1,2-diacyl-sn-glycerol 3-phosphate) by esterifying an acyl-group to the sn-2 position of the glycerol backbone. PA is then transferred to the inner mitochondrial membrane to continue cardiolipin synthesis. Fourth, magnesium-dependent phosphatidate cytidylyltransferase catalyzes the conversion of PA into CDP-diacylglycerol. Fifth, CDP-diacylglycerol--glycerol-3-phosphate 3-phosphatidyltransferase synthesizes phosphatidylglycerophosphate (PGP). Sixth, phosphatidylglycerophosphatase and protein-tyrosine phosphatase dephosphorylates PGP to form phosphatidylglycerol (PG). Last, cardiolipin synthase catalyzes the synthesis of cardiolipin by transferring a phosphatidyl group from a second CDP-diacylglycerol to PG. It requires a divalent metal cation cofactor.

## References
PMID 3027100, PMID 3755721, PMID 3015943, PMID 1721057, PMID 16682971, PMID 16141072